One subsystem of bin10.mdl (vicru93/Community-scale-metabolic-modelling-in-AD), a genome-scale metabolic model of an organism or community that the file does not name: 3 reactions and 6 genes.
The model file names no subsystems; reactions are grouped by the subsystem or pathway that their identifiers have in BiGG, VMH, KEGG or MetaCyc, so a group may be only a fragment of its pathway.

reaction | equation | compartment | EC | gene rule | PMID
UDP-N-acetylmuramate:L-alanine ligase (ADP-forming) | ATP + L-Alanine + UDP-MurNAc => ADP + Phosphate + H+ + UDP-N-acetylmuramoyl-L-alanine | cytosol | 6.3.2.8 | bin10.fa_assembly.RAST.CDS.1869 and bin10.fa_assembly.RAST.CDS.1869_mRNA | -
UDP-N-acetylmuramoyl-L-alanine:D-glutamate ligase(ADP-forming) | ATP + D-Glutamate + UDP-N-acetylmuramoyl-L-alanine => ADP + Phosphate + H+ + UDP-N-acetylmuramoyl-L-alanyl-D-glutamate | cytosol | 6.3.2.9 | bin10.fa_assembly.RAST.CDS.745 and bin10.fa_assembly.RAST.CDS.745_mRNA | -
glutamate racemase | L-Glutamate <=> D-Glutamate | cytosol | 5.1.1.3 | bin10.fa_assembly.RAST.CDS.566 and bin10.fa_assembly.RAST.CDS.566_mRNA | -

Genes: bin10.fa_assembly.RAST.CDS.1869, bin10.fa_assembly.RAST.CDS.1869_mRNA, bin10.fa_assembly.RAST.CDS.745, bin10.fa_assembly.RAST.CDS.745_mRNA, bin10.fa_assembly.RAST.CDS.566, bin10.fa_assembly.RAST.CDS.566_mRNA

Subsystem: D-Glutamine and D-glutamate metabolism